One subsystem of AGORA2 Acinetobacter baumannii WC A 92, a genome-scale metabolic model of Acinetobacter baumannii WC A 92, version 2.01: 8 reactions and 9 genes.

- Acetyl-CoA + Butanoyl-CoA <-> 3-Oxohexanoyl-CoA + CoA in the cytosol. acetyl-CoA C-acyltransferase (butanoyl-CoA) (r) (EC 2.3.1.16), encoded by (ACINWCA92_RS07245 or ACINWCA92_RS06475 or ACINWCA92_RS13245 or ACINWCA92_RS18535 or ACINWCA92_RS18580) or (ACINWCA92_RS07245 or ACINWCA92_RS06475 or ACINWCA92_RS15740 or ACINWCA92_RS13245 or ACINWCA92_RS18580 or ACINWCA92_RS18535).
- Acetyl-CoA + Hexanoyl-CoA (n-C6:0CoA) <-> 3-Oxooctanoyl-CoA + CoA in the cytosol. acetyl-CoA C-acyltransferase (hexanoyl-CoA) (r) (EC 2.3.1.16), encoded by ACINWCA92_RS18535 or ACINWCA92_RS18580 or ACINWCA92_RS13245 or ACINWCA92_RS06475 or ACINWCA92_RS07245.
- Acetyl-CoA + Octanoyl-CoA (n-C8:0CoA) <-> 3-Oxodecanoyl-CoA + CoA in the cytosol. acetyl-CoA C-acyltransferase (octanoyl-CoA) (r) (EC 2.3.1.16), encoded by ACINWCA92_RS18580 or ACINWCA92_RS18535 or ACINWCA92_RS13245 or ACINWCA92_RS06475 or ACINWCA92_RS07245.
- Acetyl-CoA + Decanoyl-CoA (n-C10:0CoA) <-> 3-Oxododecanoyl-CoA + CoA in the cytosol. acetyl-CoA C-acyltransferase (decanoyl-CoA) (r) (EC 2.3.1.16), encoded by ACINWCA92_RS07245 or ACINWCA92_RS06475 or ACINWCA92_RS13245 or ACINWCA92_RS18535 or ACINWCA92_RS18580.
- Acetyl-CoA + Dodecanoyl-CoA (n-C12:0CoA) <-> 3-Oxotetradecanoyl-CoA + CoA in the cytosol. acetyl-CoA C-acyltransferase (dodecanoyl-CoA) (r) (EC 2.3.1.16), encoded by ACINWCA92_RS13245 or ACINWCA92_RS18580 or ACINWCA92_RS18535 or ACINWCA92_RS07245 or ACINWCA92_RS06475.
- Acetyl-CoA + Tetradecanoyl-CoA (n-C14:0CoA) <-> 3-oxopalmitoyl-CoA(4-) + CoA in the cytosol. acetyl-CoA C-acyltransferase (tetradecanoyl-CoA) (r) (EC 2.3.1.16), encoded by ACINWCA92_RS06475 or ACINWCA92_RS07245 or ACINWCA92_RS18580 or ACINWCA92_RS18535 or ACINWCA92_RS13245.
- acyl carrier protein + Acetyl-CoA <-> Acetyl-ACP + CoA in the cytosol. Acetyl Coenzyme A Acp Transacylase (EC 2.3.1.38), encoded by unknown gene and ACINWCA92_RS09345.
- acyl carrier protein + Malonyl-CoA <-> CoA + Malonyl-[acyl-carrier protein] in the cytosol. Malonyl Coenzyme A-Acp Transacylase (EC 2.3.1.85), encoded by ACINWCA92_RS22490 or ACINWCA92_RS07770.

Subsystem: Fatty acid oxidation